One subsystem of C_comes (behzadk/ParaGEM), a genome-scale metabolic model of an organism or community that the file does not name: 3 reactions.
The model file names no subsystems; reactions are grouped by the subsystem or pathway that their identifiers have in BiGG, VMH, KEGG or MetaCyc, so a group may be only a fragment of its pathway.

1. 3OXOADPt LPAREN ex RPAREN
   3-Oxoadipate [extracellular space] <=> 3-Oxoadipate [periplasm]

2. Fe-enterobactin transport via ton system (extracellular)
   Fe-enterobactin [extracellular space] + H+ [periplasm] => H+ [cytosol] + Fe-enterobactin [periplasm]

3. Salmochelin S4 Fe III transport via ton system extracellular
   H+ [periplasm] + Salmochelin-S4-Fe-III [extracellular space] => H+ [cytosol] + Salmochelin-S4-Fe-III [periplasm]

Subsystem: Transport, Outer Membrane